One subsystem of SRR9206388.asm1 (Gibbons-Lab/2021_microbiome_course_data), a genome-scale metabolic model of an organism or community that the file does not name: 8 reactions and 2 genes.
The model file names no subsystems; reactions are grouped by the subsystem or pathway that their identifiers have in BiGG, VMH, KEGG or MetaCyc, so a group may be only a fragment of its pathway.

- Carboxymycobactin T (R=8 carbon, final carbon is carboxyl group) [cytosol] + H+ [periplasm] → Carboxymycobactin T (R=8 carbon, final carbon is carboxyl group) [periplasm] + H+ [cytosol]. Carboxymycobactin secretion  to periplasm, no gene assigned.
- Carboxymycobactin T (R=8 carbon, final carbon is carboxyl group) [periplasm] + H+ [periplasm] → Carboxymycobactin T (R=8 carbon, final carbon is carboxyl group) [extracellular space] + H+ [cytosol]. Carboxymycobactin secretion  to extracellular, no gene assigned.
- ATP [cytosol] + Fe(III)dicitrate [periplasm] + H2O [cytosol] → ADP [cytosol] + Fe(III)dicitrate [cytosol] + H+ [cytosol] + Phosphate [cytosol]. Iron transport from ferric dicitrate via ABC system  periplasm, encoded by k141_7_30.
- 2 Citrate + Iron (Fe3+) ⇌ Fe(III)dicitrate in the cytosol. Ferric dicitrate chelation, spontaneous (no gene).
- Ferrypyoverdine P putida KT2440 specific [extracellular space] + H+ [periplasm] → Ferrypyoverdine P putida KT2440 specific [periplasm] + H+ [cytosol]. Ferrypioverdine  Pputida specific  Ton dependent transport, no gene assigned.
- 2 Ferrypyoverdine P putida KT2440 specific + Reduced pyrroloquinoline-quinone ⇌ 2 Fe2+ + 2 H+ + Pyrroloquinoline-quinone + 2 Pyoverdine P putida specific in the periplasm. Ferrypyoverdine  dissociation reduction  Pputida specific, no gene assigned.
- ATP [cytosol] + H2O [cytosol] + Pyoverdine P putida specific [periplasm] → ADP [cytosol] + H+ [cytosol] + Phosphate [cytosol] + Pyoverdine P putida specific [extracellular space]. Pyoverdine export system, encoded by k141_482_6.
- Iron (Fe3+) + Pyoverdine P putida specific ⇌ Ferrypyoverdine P putida KT2440 specific in the extracellular space. Ferripyoverdine complex formation  P putida KT2440 specific, spontaneous (no gene).

Subsystem: Iron uptake and metabolism